# Sulfur metabolism - Bifidobacterium animalis subsp. lactis BLC1
KEGG pathway bbc00920
Organism: Bifidobacterium animalis subsp. lactis BLC1 (Prokaryotes > Bacteria > Actinomycetota > Bifidobacterium)
Genes are placed on KEGG's reference pathway by orthology. The organism may not use every step.
Class: Metabolism > Energy metabolism

Reactions:
  O-Succinyl-L-homoserine + Hydrogen sulfide => Succinate + L-Homocysteine. O-Succinyl-L-homoserine + Hydrogen sulfide <=> L-Homocysteine + Succinate (R01288, EC 2.5.1.48). Catalysed by cystathionine gamma-synthase: BLC1_0537.
  L-Homoserine => O-Succinyl-L-homoserine. Succinyl-CoA + L-Homoserine <=> CoA + O-Succinyl-L-homoserine (R01777, EC 2.3.1.46). Catalysed by homoserine O-succinyltransferase/O-acetyltransferase: BLC1_1392.

Other genes on the map:
  BLC1_0975: ABC transporter, substrate-binding protein [K15553]
  BLC1_0974: ABC transporter, permease protein [K15554]
  BLC1_0976: ABC transporter, ATP-binding protein [K15555; EC 7.6.2.14]
